One subsystem of iECDH1ME8569_1439 (pascalaldo/bigg_models_data), a genome-scale metabolic model of an organism or community that the file does not name: 9 reactions and 12 genes.
The model file names no subsystems; reactions are grouped by the subsystem or pathway that their identifiers have in BiGG, VMH, KEGG or MetaCyc, so a group may be only a fragment of its pathway.

reaction | equation | compartment | EC | gene rule | PMID
alanine racemase | L-Alanine ⇌ D-Alanine | cytosol | 5.1.1.1 | ECDH1ME8569_1129 or ECDH1ME8569_3910 | -
D-Amino acid dehydrogenase | D-Alanine + FAD + H2O → FADH2 + Ammonium + Pyruvate | cytosol | 1.4.99.1 | ECDH1ME8569_1128 | -
L-alanine transaminase | 2-Oxoglutarate + L-Alanine ⇌ L-Glutamate + Pyruvate | cytosol | 2.6.1.2 | ECDH1ME8569_2227 or ECDH1ME8569_2318 | -
aspartate transaminase | 2-Oxoglutarate + L-Aspartate ⇌ L-Glutamate + Oxaloacetate | cytosol | 2.6.1.1 | ECDH1ME8569_0879 | -
L-asparaginase | L-Asparagine + H2O → L-Aspartate + Ammonium | periplasm | 3.5.1.1, 3.5.1.38, 3.5.5.4 | ECDH1ME8569_2857 | -
L-asparaginase | L-Asparagine + H2O → L-Aspartate + Ammonium | cytosol | 3.5.1.1, 3.5.1.38, 3.5.5.4 | ECDH1ME8569_1711 or ECDH1ME8569_0781 | -
asparagine synthase (glutamine-hydrolysing) | L-Aspartate + ATP + L-Glutamine + H2O → AMP + L-Asparagine + L-Glutamate + H+ + Diphosphate | cytosol | 6.3.5.4 | ECDH1ME8569_0632 | -
asparagine synthetase | L-Aspartate + ATP + Ammonium → AMP + L-Asparagine + H+ + Diphosphate | cytosol | 6.3.1.1, 6.3.5.4 | ECDH1ME8569_3632 | -
L-aspartase | L-Aspartate → Fumarate + Ammonium | cytosol | 4.3.1.1 | ECDH1ME8569_3997 | -

Subsystem: Alanine and Aspartate Metabolism